Chloroalkane and chloroalkene degradation in Leuconostoc mesenteroides subsp. mesenteroides J18
Subsystem of Path2Models BMID000000141927, a genome-scale metabolic model of Leuconostoc mesenteroides subsp. mesenteroides J18. It holds 2 reactions and 2 genes.
The model assigns no subsystems; reactions are grouped by the KEGG pathway of their KEGG reaction, so a group may be only a fragment of its pathway. Arrows are two-way because the pipeline did not curate directions.

1. trans-3-Chloro-2-propene-1-ol:NAD+ oxidoreductase (MNXR15972_i), EC 1.1.1.1
   H(+) + NADH(2-) + trans-3-Chloroallyl aldehyde <=> 3-chloroprop-2-en-1-ol + NAD(+)  (intracellular)
   Genes: MI1_00600 or MI1_08370

2. cis-3-chloro-2-propene-1-ol:NAD+ oxidoreductase (MNXR15973_i), EC 1.1.1.1
   H(+) + NADH(2-) + cis-3-Chloroallyl aldehyde <=> cis-3-chloroprop-2-en-1-ol + NAD(+)  (intracellular)
   Genes: MI1_00600 or MI1_08370

Genes: MI1_00600, MI1_08370